MetaCyc:pyrimidine salvage pathway in an organism or community that the file does not name
Subsystem of Model Exported from COBRA Toolbox (emilpaulitz/PCM), a genome-scale metabolic model of an organism or community that the file does not name. It holds 4 reactions and 3 genes.

reaction | equation | compartment | EC | gene rule | PMID
GTP:uridine 5'-phosphotransferase | Uridine + Guanosine triphosphate + 4.70573 prot_Q9LK34 => H+, proton + Uridine 5-phosphate + Guanosine diphosphate | chloroplast | 2.7.1.48 | At3g27190 | -
UMP:diphosphate phospho-alpha-D-ribosyltransferase | Diphosphate, Pyrophosphate + Uridine 5-phosphate + 1.46607 prot_Q9M336 => 5-Phosphoribosyl 1-pyrophosphate + Uracil | chloroplast | 2.4.2.9 | At3g53900 | -
UMP:diphosphate phospho-alpha-D-ribosyltransferase (reversible) | 5-Phosphoribosyl 1-pyrophosphate + Uracil + 1.46607 prot_Q9M336 => Diphosphate, Pyrophosphate + Uridine 5-phosphate | chloroplast | 2.4.2.9 | At3g53900 | -
GTP:uridine 5'-phosphotransferase | Uridine + Guanosine triphosphate + 4.72483 prot_Q9FKS0 => H+, proton + Uridine 5-phosphate + Guanosine diphosphate | chloroplast | 2.7.1.48 | At5g40870 | -